Degradation of aromatic compounds - Coraliomargarita akajimensis
KEGG pathway caa01220
Organism: Coraliomargarita akajimensis (Prokaryotes > Bacteria > Verrucomicrobiota > Coraliomargarita)
Genes are placed on KEGG's reference pathway by orthology. The organism may not use every step.
Class: Pathway map

Reactions:
- 2-Hydroxy-2,4-pentadienoate => 4-Hydroxy-2-oxopentanoate. 2-Hydroxy-2,4-pentadienoate + H2O <=> 4-Hydroxy-2-oxopentanoate (R02601, EC 4.2.1.80). Catalysed by 2-keto-4-pentenoate hydratase: Caka_0966.
